D-Glutamine and D-glutamate metabolism in Bacteroides thetaiotaomicron (metagenomic species pangenome msp_0011)
Subsystem of Gut microbiome atlas model msp_0011, a genome-scale metabolic model of Bacteroides thetaiotaomicron (metagenomic species pangenome msp_0011). It holds 4 reactions.
The model file names no subsystems; reactions are grouped by the subsystem or pathway that their identifiers have in BiGG, VMH, KEGG or MetaCyc, so a group may be only a fragment of its pathway.

reaction | equation | compartment | EC | gene rule | PMID
L-Glutamate racemase | L-Glutamate <=> D-Glutamate | cytosol | 5.1.1.3 | - | -
UDP-N-acetylmuramoyl-L-alanine:D-glutamate ligase(ADP-forming) | ATP + D-Glutamate + UDP-N-acetylmuramoyl-L-alanine => ADP + Phosphate + H+ + UDP-N-acetylmuramoyl-L-alanyl-D-glutamate | cytosol | 6.3.2.9 | - | -
D-Glutamine amidohydrolase | H2O + D-Glutamine => NH3 + D-Glutamate | cytosol | 3.5.1.2, 3.5.1.35, 3.5.1.38 | - | -
UDP-N-acetylmuramate:L-alanine ligase (ADP-forming) | ATP + L-Alanine + UDP-MurNAc => ADP + Phosphate + H+ + UDP-N-acetylmuramoyl-L-alanine | cytosol | 6.3.2.8 | - | -